One subsystem of SRR9222050.asm1 (Gibbons-Lab/2021_microbiome_course_data), a genome-scale metabolic model of an organism or community that the file does not name: 54 reactions and 23 genes.
The model file names no subsystems; reactions are grouped by the subsystem or pathway that their identifiers have in BiGG, VMH, KEGG or MetaCyc, so a group may be only a fragment of its pathway.

1. 2-Acetolactate methylmutase
   (S)-2-Acetolactate -> 2-Oxo-3-hydroxyisovalerate  (cytosol)
   Genes: k141_16_21

2. (R)-2,3-Dihydroxy-3-methylbutanoate:NADP+ oxidoreductase
   (R)-2,3-Dihydroxy-3-methylbutanoate + NADP+ <-> 2-Oxo-3-hydroxyisovalerate + H+ + NADPH  (cytosol)
   Genes: k141_16_21

3. 2 methylbutanal dehydrogenase acid forming
   2 methylbutyraldehyde + H2O + NAD+ <-> 2 methyl butanoic acid + 2 H+ + NADH  (cytosol)

4. Acetolactate synthase, EC 2.2.1.6
   (S)-2-Acetolactate + Thiamine diphosphate <-> Hydroxy ethyl Thiamin diphosphate + Pyruvate  (cytosol)
   Genes: k141_16_23

5. O3-Acetyl-L-serine acetate-lyase (adding hydrogen sulfide)
   O-Acetyl-L-serine + Reduced thioredoxin + Thiosulfate -> Acetate + L-Cysteine + Sulfite + Oxidized thioredoxin + H+  (cytosol)
   Genes: k141_11_5

6. Aspartate transaminase
   2-Oxoglutarate + L-Cysteine -> L-Glutamate + Mercaptopyruvate  (cytosol)
   Genes: k141_34_59

7. Acetyldiaminopimelate transaminase
   2-Oxoglutarate + N6 Acetyl LL 2 6 diaminoheptanedioate + H+ <-> N Acetyl L 2 amino 6 oxopimelate + L-Glutamate  (cytosol)

8. Aminopeptidase
   Ala L glu L + H2O <-> L-Alanine + L-Glutamate  (cytosol)
   Genes: k141_29_98

9. L-alanine dehydrogenase, EC 1.4.1.1
   L-Alanine + H2O + NAD+ -> H+ + NADH + Ammonium + Pyruvate  (cytosol)
   Genes: k141_41_37

10. Aminopeptidase
   Ala-Gln + H2O <-> L-Alanine + L-Glutamine  (cytosol)
   Genes: k141_29_98

11. Aminopeptidase
   Ala L asp L + H2O <-> L-Alanine + L-Aspartate  (cytosol)
   Genes: k141_29_98

12. Aminopeptidase
   H2O + H+ + Met L ala L C8H16N2O3S <-> L-Alanine + L-Methionine  (cytosol)
   Genes: k141_29_98

13. Aminopeptidase
   Ala-L-Thr-L + H2O <-> L-Alanine + L-Threonine  (cytosol)
   Genes: k141_29_98

14. Aminopeptidase
   L-alanylglycine + H2O <-> L-Alanine + Glycine  (cytosol)
   Genes: k141_29_98

15. Aminopeptidase
   Ala-Leu + H2O <-> L-Alanine + L-Leucine  (cytosol)
   Genes: k141_29_98

16. Aminopeptidase
   Ala-His + H2O <-> L-Alanine + L-Histidine  (cytosol)
   Genes: k141_29_98

17. Gly-Leu aminopeptidase
   Gly-Leu + H2O <-> Glycine + L-Leucine + H+  (cytosol)
   Genes: k141_29_98

18. Aminopeptidase
   Gly asn L + H2O <-> L-Asparagine + Glycine  (cytosol)
   Genes: k141_29_98

19. Aminopeptidase
   Gly asp L + H2O <-> L-Aspartate + Glycine  (cytosol)
   Genes: k141_29_98

20. Argininosuccinate synthase, reversible
   L-Aspartate + ATP + L-Citrulline -> AMP + N(omega)-(L-Arginino)succinate + Diphosphate + H+  (cytosol)

21. Aminopeptidase
   Gly-Gln + H2O <-> L-Glutamine + Glycine  (cytosol)
   Genes: k141_29_98

22. Carbamoyl-phosphate synthase (glutamine-hydrolysing)
   2 ATP + L-Glutamine + H2O + Bicarbonate -> 2 ADP + Carbamoyl phosphate + L-Glutamate + 2 H+ + Phosphate  (cytosol)
   Genes: k141_34_89 and k141_34_90

23. Ornithine carbamoyltransferase
   Carbamoyl phosphate + Ornithine <-> L-Citrulline + H+ + Phosphate  (cytosol)
   Genes: k141_14_41

24. Aminopeptidase
   Gly glu L + H2O <-> L-Glutamate + Glycine  (cytosol)
   Genes: k141_29_98

25. Aminopeptidase
   Gly-Met + H2O <-> Glycine + L-Methionine  (cytosol)
   Genes: k141_29_98

26. Gly-Cys aminopeptidase
   Gly-Cys + H2O <-> L-Cysteine + Glycine + H+  (cytosol)
   Genes: k141_29_98

27. Gly-Phe aminopeptidase
   Gly-Phe + H2O <-> Glycine + L-Phenylalanine + H+  (cytosol)
   Genes: k141_29_98

28. Gly-Try aminopeptidase
   Gly-Tyr + H2O <-> Glycine + L-Tyrosine + H+  (cytosol)
   Genes: k141_29_98

29. Phospho-threonine phosphatase
   H2O + L-Threonine O-3-phosphate <-> Phosphate + L-Threonine  (cytosol)
   Genes: k141_11_13

30. Aminopeptidase
   Gly pro L C7H12N2O3 + H2O -> Glycine + H+ + L-Proline  (cytosol)
   Genes: k141_29_98

31. Aminopeptidase
   H2O + Proline-histidine-glutamine tripeptide -> L-Glutamate + L-Histidine + L-Proline  (cytosol)
   Genes: k141_29_98

32. Aminopeptidase
   H2O + Lysine-glutamine-glycine tripeptide -> L-Glutamate + Glycine + L-Lysine  (cytosol)
   Genes: k141_29_98

33. Aminopeptidase
   Glycine-glycine-glutamine tripeptide + H2O -> L-Glutamine + 2 Glycine  (cytosol)
   Genes: k141_29_98

34. Aminopeptidase
   H2O + Serine-glutamine-glycine tripeptide -> L-Glutamate + Glycine + L-Serine  (cytosol)
   Genes: k141_29_98

35. Aspartate-semialdehyde dehydrogenase
   4-Phospho-L-aspartate + NADPH + H+ <-> L-Aspartate 4-semialdehyde + NADP+ + Phosphate  (cytosol)
   Genes: k141_34_180

36. Cystathionine gamma-lyase
   O-Acetyl-L-serine + L-Homocysteine -> Acetate + L-Cystathionine + H+  (cytosol)
   Genes: k141_41_1

37. 3-dehydroquinate synthase
   2-Dehydro-3-deoxy-D-arabino-heptonate 7-phosphate -> 3-Dehydroquinate + Phosphate  (cytosol)
   Genes: k141_14_232

38. Homocitrate synthase
   Acetyl-CoA + 2-Oxoglutarate + H2O + 2 H+ -> CoA + 2 Hydroxybutane 1 2 4 tricarboxylate C7H7O7  (cytosol)
   Genes: k141_34_312

39. Homoserine kinase
   ATP + L-Homoserine -> ADP + O-Phospho-L-homoserine + H+  (cytosol)
   Genes: k141_18_25

40. Threonine synthase
   H2O + O-Phospho-L-homoserine -> Phosphate + L-Threonine  (cytosol)
   Genes: k141_38_91

41. 3-isopropylmalate dehydrogenase
   3-Carboxy-2-hydroxy-4-methylpentanoate + NAD+ -> (2S)-2-isopropyl-3-oxosuccinate + H+ + NADH  (cytosol)
   Genes: k141_34_311

42. (2S)-2-isopropyl-3-oxosuccinate decarboxylation (spontaneous)
   (2S)-2-isopropyl-3-oxosuccinate + H+ -> 4-Methyl-2-oxopentanoate + CO2  (cytosol)

43. 5-methyltetrahydropteroyltriglutamate methyltransferase
   S-Adenosyl-L-homocysteine + H+ + 5 Methyltetrahydropteroyltri L glutamate C25H36N8O12 <-> S-Adenosyl-L-methionine + Tetrahydropteroyltri L glutamate C24H34N8O12  (cytosol)
   Genes: k141_29_72

44. 2 oxobutanoyl coa phosphotransacetylation
   2-Methylbutanoyl-CoA + Phosphate -> 2 methylbutanoyl p + CoA  (cytosol)
   Genes: k141_34_281

45. 2 methylbutanoyl p acyl kinase
   2 methylbutanoyl p + ADP -> 2 methyl butanoic acid + ATP  (cytosol)
   Genes: k141_33_50

46. Isovaleryl coa phosphotransacetylation
   Isovaleryl-CoA + Phosphate -> CoA + Isovaleryl phosphate  (cytosol)
   Genes: k141_34_281

47. Isovaleryl p acyl kinase
   ADP + Isovaleryl phosphate -> 3 methylbutanoic acid + ATP  (cytosol)
   Genes: k141_33_50

48. Isobutyryl phosphotransacetylase
   Isobutyryl-CoA + Phosphate -> CoA + Isobutyryl phosphate  (cytosol)
   Genes: k141_34_281

49. Isobutyryl p acyl kinase
   ADP + Isobutyryl phosphate -> 2 methylpropanoic acid + ATP  (cytosol)
   Genes: k141_33_50

50. 2 methylpropanoic acid transport H symport
   2 methylpropanoic acid [cytosol] + H+ [cytosol] <-> 2 methylpropanoic acid [extracellular space] + H+ [extracellular space]

51. Shikimate kinase
   ATP + Shikimate -> ADP + Shikimate 5-phosphate + H+  (cytosol)
   Genes: k141_14_237

52. 3-phosphoshikimate 1-carboxyvinyltransferase
   Phosphoenolpyruvate + Shikimate 5-phosphate <-> 5-O-(1-Carboxyvinyl)-3-phosphoshikimate + Phosphate  (cytosol)
   Genes: k141_14_236

53. Chorismate synthase
   5-O-(1-Carboxyvinyl)-3-phosphoshikimate -> Chorismate + Phosphate  (cytosol)
   Genes: k141_14_233

54. Phenylpyruvate oxidation chemical
   O2 + Phenylpyruvate -> Benzaldehyde + H+ + Oxalate  (cytosol)

Genes: k141_16_21, k141_33_50, k141_16_23, k141_11_5, k141_41_37, k141_29_98, k141_34_180, k141_34_59, k141_34_89, k141_34_90, k141_14_233, k141_41_1, k141_14_232, k141_34_312, k141_18_25, k141_34_311, k141_29_72, k141_14_41, k141_14_236, k141_34_281, k141_11_13, k141_14_237, k141_38_91

Subsystem: Amino Acid Metabolism